Carbon fixation in photosynthetic organisms in Gardnerella vaginalis
Subsystem of 2702.107 (emmamglass/bacterialvaginosis_interactions), a genome-scale metabolic model of Gardnerella vaginalis. It holds 3 reactions and 3 genes.
The model file names no subsystems; reactions are grouped by the subsystem or pathway that their identifiers have in BiGG, VMH, KEGG or MetaCyc, so a group may be only a fragment of its pathway.
Identifiers like gvg:HMPREF0421_20576 are KEGG genes, often of other species, which seem to stand in for this genome's matching genes.

1. D-fructose-6-phosphate D-erythrose-4-phosphate-lyase (adding phosphate, acetyl-phosphate-forming), EC 4.1.2.22
   6-O-phosphonato-beta-D-fructofuranose + Phosphate → H2O + Acetylphosphate + D-Erythrose4-phosphate  (cytosol)
   Genes: gvg:HMPREF0421_20576

2. Sedoheptulose 1,7-Bisphosphate D-Glyceraldehyde-3-Phosphate-Lyase, EC 4.1.2.-, 4.1.2.13
   Glycerone-phosphate + D-Erythrose4-phosphate ⇌ Sedoheptulose 1,7-bisphosphate  (cytosol)
   Genes: gvh:HMPREF9231_1338

3. Transketolase, Putative, EC 2.2.1.1
   D-fructose-6-phosphate + Glyceraldehyde3-phosphate ⇌ D-Xylulose5-phosphate + D-Erythrose4-phosphate  (cytosol)
   Genes: gvg:HMPREF0421_20791